# Phosphatidylcholine Biosynthesis PC(22:5(4Z,7Z,10Z,13Z,16Z)/20:1(11Z)) (SMP0014924, PW015795)

Organism: Homo sapiens
Category: Metabolic

## Summary
Phosphatidylcholines (PC) are a class of phospholipids that incorporate a phosphocholine headgroup into a diacylglycerol backbone. They are the most abundant phospholipid in eukaryotic cell membranes and has both structural and signalling roles. In eukaryotes, there exist two phosphatidylcholine biosynthesis pathways: the Kennedy pathway and the methylation pathway. The Kennedy pathway begins with the direct phosphorylation of free choline into phosphocholine followed by conversion into CDP-choline and subsequently phosphatidylcholine. It is the major synthesis route in animals. The methylation pathway involves the 3 successive methylations of phosphatidylethanolamine to form phosphatidylcholine. The first reaction of the Kennedy pathway involves the cytosol-localized enzyme choline/ethanolamine kinase catalyzing the conversion of choline into phosphocholine. Second, choline-phosphate cytidylyltransferase, localized to the endoplasmic reticulum membrane, catalyzes the conversion of phosphocholine to CDP-choline. Last, choline/ethanolaminephosphotransferase catalyzes phosphatidylcholine biosynthesis from CDP-choline. It requires either magnesium or manganese ions as cofactors. A parallel Kennedy pathway forms phosphatidylethanolamine from ethanolamine - the only difference being a different enzyme, ethanolamine-phosphate cytidylyltransferase, catalyzing the second step. Phosphatidylethanolamine is also synthesized from phosphatidylserine in the mitochondrial membrane by phosphatidylserine decarboxylase. Phosphatidylethanolamine funnels into the methylation pathway in which phosphatidylethanolamine N-methyltransferase (PEMT) then catalyzes three sequential N-methylation steps to convert phosphatidylethanolamine to phosphatidylcholine. PEMT uses S-adenosyl-L-methionine as a methyl donor.

## Proteins
Phosphatidylethanolamine N-methyltransferase (PEMT, Q9UBM1); Phosphatidylserine decarboxylase proenzyme (PISD, Q9UG56); Ethanolamine-phosphate cytidylyltransferase (PCYT2, Q99447); Choline/ethanolaminephosphotransferase 1 (CEPT1, Q9Y6K0); Choline kinase alpha (CHKA, P35790); Choline-phosphate cytidylyltransferase A (PCYT1A, P49585)

## Metabolites
Adenosine diphosphate; Adenosine triphosphate; CDP-Choline; CDP-Ethanolamine; Carbon dioxide; Choline; Cytidine monophosphate; Cytidine triphosphate; DG(22:5(4Z,7Z,10Z,13Z,16Z)/20:1(11Z)/0:0); Ethanolamine; Hydrogen Ion; O-Phosphoethanolamine; PC(22:5(4Z,7Z,10Z,13Z,16Z)/20:1(11Z)); PE(22:5(4Z,7Z,10Z,13Z,16Z)/20:1(11Z)); PE-NMe(22:5(4Z,7Z,10Z,13Z,16Z)/20:1(11Z)); PE-NMe2(22:5(4Z,7Z,10Z,13Z,16Z)/20:1(11Z)); PS(22:5(4Z,7Z,10Z,13Z,16Z)/20:1(11Z)); Phosphorylcholine; Pyrophosphate; S-Adenosylhomocysteine; S-Adenosylmethionine

## Reactions and transport
1. PS(22:5(4Z,7Z,10Z,13Z,16Z)/20:1(11Z)) => PE(22:5(4Z,7Z,10Z,13Z,16Z)/20:1(11Z)) + Carbon dioxide; catalysed by Phosphatidylserine decarboxylase proenzyme (PISD)
2. PE(22:5(4Z,7Z,10Z,13Z,16Z)/20:1(11Z)) + S-Adenosylmethionine => S-Adenosylhomocysteine + PE-NMe(22:5(4Z,7Z,10Z,13Z,16Z)/20:1(11Z)); catalysed by Phosphatidylethanolamine N-methyltransferase (PEMT)
3. PE-NMe(22:5(4Z,7Z,10Z,13Z,16Z)/20:1(11Z)) + S-Adenosylmethionine => S-Adenosylhomocysteine + PE-NMe2(22:5(4Z,7Z,10Z,13Z,16Z)/20:1(11Z)); catalysed by Phosphatidylethanolamine N-methyltransferase (PEMT); EC 2.1.1.71
4. PE-NMe2(22:5(4Z,7Z,10Z,13Z,16Z)/20:1(11Z)) + S-Adenosylmethionine => S-Adenosylhomocysteine + PC(22:5(4Z,7Z,10Z,13Z,16Z)/20:1(11Z)); catalysed by Phosphatidylethanolamine N-methyltransferase (PEMT); EC 2.1.1.71
5. Ethanolamine + Adenosine triphosphate => Adenosine diphosphate + Hydrogen Ion + O-Phosphoethanolamine; catalysed by Choline kinase alpha (CHKA); EC 2.7.1.82
6. Cytidine triphosphate + O-Phosphoethanolamine => CDP-Ethanolamine + Pyrophosphate; catalysed by Ethanolamine-phosphate cytidylyltransferase (PCYT2); EC 2.7.7.14
7. CDP-Ethanolamine + DG(22:5(4Z,7Z,10Z,13Z,16Z)/20:1(11Z)/0:0) => Cytidine monophosphate + PE(22:5(4Z,7Z,10Z,13Z,16Z)/20:1(11Z)); catalysed by Choline/ethanolaminephosphotransferase 1 (CEPT1)
8. Choline + Adenosine triphosphate => Adenosine diphosphate + Phosphorylcholine; catalysed by Choline kinase alpha (CHKA)
9. Cytidine triphosphate + Phosphorylcholine => CDP-Choline + Pyrophosphate; catalysed by Choline-phosphate cytidylyltransferase A (PCYT1A); EC 2.7.7.15
10. CDP-Choline + DG(22:5(4Z,7Z,10Z,13Z,16Z)/20:1(11Z)/0:0) => Cytidine monophosphate + Hydrogen Ion + PC(22:5(4Z,7Z,10Z,13Z,16Z)/20:1(11Z)); catalysed by Choline/ethanolaminephosphotransferase 1 (CEPT1)

## References
PMID 19915674, PMID 22791820, PMID 10893425, PMID 24387990, PMID 24387991, PMID 7918629, PMID 9083101, PMID 14702039